One subsystem of AGORA2 Enterococcus faecalis B2802, a genome-scale metabolic model of Enterococcus faecalis B2802, version 2.01: 4 reactions and 4 genes.

1. Acetoacetyl Coenzyme A:Acetate Coa-Transferase, EC 6.2.1.16
   Acetoacetate + ATP + Coenzyme A => Acetoacetyl-CoA + AMP + Diphosphate  (cytosol)
   Genes: SOM_RS20450 and unknown gene

2. 2-Oxobutanoate formate lyase, EC 2.3.1.54
   2-Oxobutanoate + Coenzyme A => Formate + Propanoyl-CoA  (cytosol)
   Genes: SOM_RS11135

3. Phosphate acetyltransferase, EC 2.3.1.8
   hydrogenphosphate + Propanoyl-CoA => Coenzyme A + Propanoyl phosphate  (cytosol)
   Genes: SOM_RS07785

4. Propionate kinase, EC 2.7.2.1
   ADP + Propanoyl phosphate <=> ATP + Propionate  (cytosol)
   Genes: SOM_RS12865

Subsystem: Propanoate metabolism